A KEGG organism pathway
Organism: Glycocaulis alkaliphilus (Prokaryotes > Bacteria > Alphaproteobacteria > Glycocaulis)
Genes are placed on KEGG's reference pathway by orthology. The organism may not use every step.
Only part of this genome's gene assignments is listed here. (part 3 of 7)

Reaction sequence 28
1. Glycine + Lipoylprotein <=> [Protein]-S8-aminomethyldihydrolipoyllysine + CO2 (R03425, EC 1.4.4.2). Catalysed by glycine cleavage system P protein (glycine dehydrogenase) subunit 1: X907_1170; glycine cleavage system P protein (glycine dehydrogenase) subunit 2: X907_1171.
2. [Protein]-S8-aminomethyldihydrolipoyllysine + Tetrahydrofolate <=> Dihydrolipoylprotein + 5,10-Methylenetetrahydrofolate + Ammonia (R04125, EC 2.1.2.10). Catalysed by glycine cleavage system T protein (aminomethyltransferase): X907_1167.
3. Dihydrolipoylprotein <=> Lipoylprotein. Dihydrolipoylprotein + NAD+ <=> Lipoylprotein + NADH + H+ (R03815, EC 1.8.1.4). Catalysed by dihydrolipoyl dehydrogenase: X907_1735, X907_2526, X907_2802.
4. From the substrate of step 2: Glycine + Tetrahydrofolate <=> Ammonia + 5,10-Methylenetetrahydrofolate. Glycine + Tetrahydrofolate + NAD+ <=> 5,10-Methylenetetrahydrofolate + Ammonia + CO2 + NADH + H+ (R01221, EC 1.4.1.27). Catalysed by glycine cleavage system P protein (glycine dehydrogenase) subunit 1: X907_1170; glycine cleavage system P protein (glycine dehydrogenase) subunit 2: X907_1171; dihydrolipoyl dehydrogenase: X907_1735, X907_2526, X907_2802; glycine cleavage system T protein (aminomethyltransferase): X907_1167; glycine cleavage system H protein: X907_1168.

Reaction sequence 29
1. 3-Methyl-2-oxobutanoic acid + Acetyl-CoA <=> alpha-Isopropylmalate. alpha-Isopropylmalate + CoA <=> Acetyl-CoA + 3-Methyl-2-oxobutanoic acid + H2O (R01213, EC 2.3.3.13). Catalysed by 2-isopropylmalate synthase: X907_0309.
2. alpha-Isopropylmalate => (2R,3S)-3-Isopropylmalate. alpha-Isopropylmalate <=> 2-Isopropylmaleate + H2O (R03968, EC 4.2.1.33). Catalysed by 3-isopropylmalate/(R)-2-methylmalate dehydratase large subunit: X907_0311, X907_0759; 3-isopropylmalate/(R)-2-methylmalate dehydratase small subunit: X907_0312, X907_0758. Then: (2R,3S)-3-Isopropylmalate <=> 2-Isopropylmaleate + H2O (R04001, EC 4.2.1.33). Catalysed by 3-isopropylmalate/(R)-2-methylmalate dehydratase large subunit: X907_0311, X907_0759; 3-isopropylmalate/(R)-2-methylmalate dehydratase small subunit: X907_0312, X907_0758.
3. (2R,3S)-3-Isopropylmalate <=> 4-Methyl-2-oxopentanoate. (2R,3S)-3-Isopropylmalate + NAD+ <=> (2S)-2-Isopropyl-3-oxosuccinate + NADH + H+ (R04426, EC 1.1.1.85). Catalysed by 3-isopropylmalate dehydrogenase: X907_1929. Then: 4-Methyl-2-oxopentanoate + CO2 <=> (2S)-2-Isopropyl-3-oxosuccinate (R01652). Non-enzymatic.

Reaction sequence 30 (genes listed for only part of it)
1. Acetyl-CoA <=> Malonyl-CoA. ATP + Acetyl-CoA + HCO3- <=> ADP + Orthophosphate + Malonyl-CoA (R00742, EC 6.4.1.2). Catalysed by acetyl-CoA carboxylase, biotin carboxylase subunit: X907_1948; acetyl-CoA carboxylase carboxyl transferase subunit alpha: X907_2692; acetyl-CoA carboxylase carboxyl transferase subunit beta: X907_2829; acetyl-CoA carboxylase biotin carboxyl carrier protein: X907_1947.
2. Malonyl-CoA <=> Malonyl-[acyl-carrier protein]. Malonyl-CoA + Acyl-carrier protein <=> CoA + Malonyl-[acyl-carrier protein] (R01626, EC 2.3.1.39). Catalysed by [acyl-carrier-protein] S-malonyltransferase: X907_0811.
3. From the substrate of step 1: Acetyl-CoA <=> Acetyl-[acyl-carrier protein]. Reaction R01624.
4. Acetyl-[acyl-carrier protein] + Malonyl-[acyl-carrier protein] <=> Acetoacetyl-[acp]. Reaction R04355 (X907_0340, X907_0814), as in step 1 of reaction sequence 1.
Alternative to steps 3-4: Acetyl-CoA + Malonyl-[acyl-carrier protein] <=> Acetoacetyl-[acp]. Acetyl-CoA + Malonyl-[acyl-carrier protein] <=> Acetoacetyl-[acp] + CoA + CO2 (R10707, EC 2.3.1.180). Catalysed by 3-oxoacyl-[acyl-carrier-protein] synthase III: X907_1655.

Reaction sequence 31
1. D-Glucose 1-phosphate <=> dTDP-glucose. dTTP + D-Glucose 1-phosphate <=> Diphosphate + dTDP-glucose (R02328, EC 2.7.7.24). Catalysed by glucose-1-phosphate thymidylyltransferase: X907_0502, X907_0543.
2. dTDP-glucose <=> dTDP-4-oxo-6-deoxy-D-glucose. dTDP-glucose <=> dTDP-4-oxo-6-deoxy-D-glucose + H2O (R06513, EC 4.2.1.46). Catalysed by dTDP-glucose 4,6-dehydratase: X907_0501, X907_0542.
3. dTDP-4-oxo-6-deoxy-D-glucose <=> dTDP-4-dehydro-beta-L-rhamnose (R06514, EC 5.1.3.13). Catalysed by dTDP-4-dehydrorhamnose 3,5-epimerase: X907_0929.
4. dTDP-4-dehydro-beta-L-rhamnose <=> dTDP-L-rhamnose. dTDP-L-rhamnose + NADP+ <=> dTDP-4-dehydro-beta-L-rhamnose + NADPH + H+ (R02777, EC 1.1.1.133). Catalysed by dTDP-4-dehydrorhamnose reductase: X907_0930.

Reaction sequence 32
1. Octanoyl-[acp] <=> [Lipoyl-carrier protein E2]-N6-octanoyl-L-lysine. Octanoyl-[acp] + Lipoyl-carrier protein E2 <=> [Lipoyl-carrier protein E2]-N6-octanoyl-L-lysine + Acyl-carrier protein (R12427, EC 2.3.1.181). Catalysed by lipoyl(octanoyl) transferase: X907_1276.
2. [Lipoyl-carrier protein E2]-N6-octanoyl-L-lysine <=> Enzyme N6-(dihydrolipoyl)lysine. [Lipoyl-carrier protein E2]-N6-octanoyl-L-lysine + [Fe-S] cluster scaffold protein carrying a [4Fe-4S]2+ cluster + 2 S-Adenosyl-L-methionine + 2 Reduced [2Fe-2S] ferredoxin + 8 H+ <=> Enzyme N6-(dihydrolipoyl)lysine + [Fe-S] cluster scaffold protein + 2 Hydrogen sulfide + 4 Fe2+ + 2 L-Methionine + 2 5'-Deoxyadenosine + 2 Oxidized [2Fe-2S] ferredoxin (R12423, EC 2.8.1.8). Catalysed by lipoyl synthase: X907_1490.
3. From the substrate of step 1: Octanoyl-[acp] <=> [Glycine cleavage system H]-N6-octanoyl-L-lysine. Octanoyl-[acp] + Glycine cleavage system H <=> [Glycine cleavage system H]-N6-octanoyl-L-lysine + Acyl-carrier protein (R12428, EC 2.3.1.181). Catalysed by lipoyl(octanoyl) transferase: X907_1276.
4. [Glycine cleavage system H]-N6-octanoyl-L-lysine <=> Dihydrolipoylprotein. [Glycine cleavage system H]-N6-octanoyl-L-lysine + [Fe-S] cluster scaffold protein carrying a [4Fe-4S]2+ cluster + 2 S-Adenosyl-L-methionine + 2 Reduced [2Fe-2S] ferredoxin + 8 H+ <=> Dihydrolipoylprotein + [Fe-S] cluster scaffold protein + 2 Hydrogen sulfide + 4 Fe2+ + 2 L-Methionine + 2 5'-Deoxyadenosine + 2 Oxidized [2Fe-2S] ferredoxin (R12424, EC 2.8.1.8). Catalysed by lipoyl synthase: X907_1490.

Reaction sequence 33
1. 3-Phospho-D-glycerate <=> 3-Phosphonooxypyruvate. 3-Phospho-D-glycerate + NAD+ <=> 3-Phosphonooxypyruvate + NADH + H+ (R01513, EC 1.1.1.95). Catalysed by D-3-phosphoglycerate dehydrogenase / 2-oxoglutarate reductase: X907_2361.
2. 3-Phosphonooxypyruvate <=> O-Phospho-L-serine. O-Phospho-L-serine + 2-Oxoglutarate <=> 3-Phosphonooxypyruvate + L-Glutamate (R04173, EC 2.6.1.52). Catalysed by phosphoserine aminotransferase: X907_2667.
3. O-Phospho-L-serine <=> L-Serine. O-Phospho-L-serine + H2O <=> L-Serine + Orthophosphate (R00582, EC 3.1.3.3). Catalysed by phosphoserine phosphatase: X907_2583.

Reaction sequence 34
1. L-Glutamate <=> L-Glutamyl 5-phosphate. ATP + L-Glutamate <=> ADP + L-Glutamyl 5-phosphate (R00239, EC 2.7.2.11). Catalysed by glutamate 5-kinase: X907_0318.
2. L-Glutamyl 5-phosphate <=> L-Glutamate 5-semialdehyde. L-Glutamate 5-semialdehyde + Orthophosphate + NADP+ <=> L-Glutamyl 5-phosphate + NADPH + H+ (R03313, EC 1.2.1.41). Catalysed by glutamate-5-semialdehyde dehydrogenase: X907_0319.
3. L-Glutamate 5-semialdehyde <=> (S)-1-Pyrroline-5-carboxylate. L-Glutamate 5-semialdehyde <=> (S)-1-Pyrroline-5-carboxylate + H2O (R03314). Non-enzymatic.
4. (S)-1-Pyrroline-5-carboxylate <=> L-Proline. L-Proline + NADP+ <=> (S)-1-Pyrroline-5-carboxylate + NADPH + H+ (R01251, EC 1.5.1.2). Catalysed by pyrroline-5-carboxylate reductase: X907_0436.

Reaction sequence 35
1. Propanoyl-CoA <=> (S)-Methylmalonyl-CoA. ATP + Propanoyl-CoA + HCO3- <=> ADP + Orthophosphate + (S)-Methylmalonyl-CoA (R01859, EC 6.4.1.3). Catalysed by propionyl-CoA carboxylase alpha subunit: X907_1272; propionyl-CoA carboxylase beta subunit: X907_2138.
2. (S)-Methylmalonyl-CoA <=> (R)-Methylmalonyl-CoA. (R)-Methylmalonyl-CoA <=> (S)-Methylmalonyl-CoA (R02765, EC 5.1.99.1). Catalysed by methylmalonyl-CoA/ethylmalonyl-CoA epimerase: X907_1783.
3. (R)-Methylmalonyl-CoA <=> Succinyl-CoA (R00833, EC 5.4.99.2). Catalysed by methylmalonyl-CoA mutase: X907_2035, X907_2036.

Reaction sequence 36
1. L-Serine <=> O-Acetyl-L-serine. L-Serine + Acetyl-CoA <=> O-Acetyl-L-serine + CoA (R00586, EC 2.3.1.30). Catalysed by serine O-acetyltransferase: X907_1030.
2. O-Acetyl-L-serine + Hydrogen sulfide <=> L-Cysteine. O-Acetyl-L-serine + Hydrogen sulfide <=> L-Cysteine + Acetate (R00897, EC 2.5.1.47). Catalysed by cysteine synthase: X907_1649, X907_1914.

Reaction sequence 37
1. L-Glutamate <=> gamma-L-Glutamyl-L-cysteine. ATP + L-Glutamate + L-Cysteine <=> ADP + Orthophosphate + gamma-L-Glutamyl-L-cysteine (R00894, EC 6.3.2.2). Catalysed by glutamate---cysteine ligase: X907_0965.
2. gamma-L-Glutamyl-L-cysteine <=> Glutathione. ATP + gamma-L-Glutamyl-L-cysteine + Glycine <=> ADP + Orthophosphate + Glutathione (R00497, EC 6.3.2.3). Catalysed by glutathione synthase: X907_2745.

Reaction sequence 38
1. (S)-Malate <=> Pyruvate + CO2. (S)-Malate + NADP+ <=> Pyruvate + CO2 + NADPH + H+ (R00216, EC 1.1.1.40). Catalysed by malate dehydrogenase (oxaloacetate-decarboxylating)(NADP+): X907_0111, X907_1710.
2. Pyruvate <=> Phosphoenolpyruvate. ATP + Pyruvate + Orthophosphate <=> AMP + Phosphoenolpyruvate + Diphosphate (R00206, EC 2.7.9.1). Catalysed by pyruvate, orthophosphate dikinase: X907_1965.

Reaction sequence 39
1. L-Proline <=> (S)-1-Pyrroline-5-carboxylate. L-Proline + Quinone <=> (S)-1-Pyrroline-5-carboxylate + Hydroquinone (R01253, EC 1.5.5.2). Catalysed by RHH-type transcriptional regulator, proline utilization regulon repressor / proline dehydrogenase / delta 1-pyrroline-5-carboxylate dehydrogenase: X907_0494, X907_0532.
2. (S)-1-Pyrroline-5-carboxylate <=> L-Glutamate 5-semialdehyde. L-Glutamate 5-semialdehyde <=> (S)-1-Pyrroline-5-carboxylate + H2O (R03314). Non-enzymatic.
3. L-Glutamate 5-semialdehyde <=> L-Glutamate. L-Glutamate 5-semialdehyde + NADP+ + H2O <=> L-Glutamate + NADPH + H+ (R13148, EC 1.2.1.88). Catalysed by 1-pyrroline-5-carboxylate dehydrogenase: X907_1521; RHH-type transcriptional regulator, proline utilization regulon repressor / proline dehydrogenase / delta 1-pyrroline-5-carboxylate dehydrogenase: X907_0494, X907_0532.

Reaction sequence 40
1. GDP-mannose <=> GDP-4-dehydro-6-deoxy-D-mannose. GDP-mannose <=> GDP-4-dehydro-6-deoxy-D-mannose + H2O (R00888, EC 4.2.1.47). Catalysed by GDPmannose 4,6-dehydratase: X907_0575.
2. GDP-4-dehydro-6-deoxy-D-mannose <=> GDP-L-fucose. GDP-L-fucose + NADP+ <=> GDP-4-dehydro-6-deoxy-D-mannose + NADPH + H+ (R05692, EC 1.1.1.271). Catalysed by GDP-L-fucose synthase: X907_0576.

Reaction sequence 41
1. UDP-glucose <=> UDP-glucuronate. UDP-glucose + H2O + 2 NAD+ <=> UDP-glucuronate + 2 NADH + 2 H+ (R00286, EC 1.1.1.22). Catalysed by UDPglucose 6-dehydrogenase: X907_0203, X907_0549.
2. UDP-glucuronate <=> UDP-D-galacturonate (R01385, EC 5.1.3.6). Catalysed by UDP-glucuronate 4-epimerase: X907_0550, X907_2597.

Reaction sequence 42
1. UDP-N-acetyl-alpha-D-glucosamine <=> UDP-N-acetyl-D-mannosamine (R00420, EC 5.1.3.14). Catalysed by UDP-N-acetylglucosamine 2-epimerase (non-hydrolysing): X907_2163.
2. UDP-N-acetyl-D-mannosamine <=> UDP-N-acetyl-D-mannosaminouronate. UDP-N-acetyl-D-mannosamine + 2 NAD+ + H2O <=> UDP-N-acetyl-D-mannosaminouronate + 2 NADH + 2 H+ (R03317, EC 1.1.1.336). Catalysed by UDP-N-acetyl-D-mannosaminuronic acid dehydrogenase: X907_2162.

Reaction sequence 43 (genes listed for only part of it)
1. CO2 + D-Ribulose 1,5-bisphosphate <=> 3-Phospho-D-glycerate. Reaction R00024.
2. 3-Phospho-D-glycerate <=> 3-Phospho-D-glyceroyl phosphate. Reaction R01512 (X907_2655), as in step 4 of reaction sequence 11.
3. 3-Phospho-D-glyceroyl phosphate <=> D-Glyceraldehyde 3-phosphate. Reaction R01061 (X907_2656), as in step 5 of reaction sequence 11.
4. D-Glyceraldehyde 3-phosphate <=> Glycerone phosphate. Reaction R01015 (X907_1751), as in step 6 of reaction sequence 11.
5. D-Glyceraldehyde 3-phosphate + Glycerone phosphate <=> D-Fructose 1,6-bisphosphate. Reaction R01068 (X907_2654), as in step 7 of reaction sequence 11.
6. D-Fructose 1,6-bisphosphate <=> D-Fructose 6-phosphate. Reaction R00762 (X907_1817), as in step 8 of reaction sequence 11.
7. D-Fructose 6-phosphate + D-Glyceraldehyde 3-phosphate <=> D-Erythrose 4-phosphate + D-Xylulose 5-phosphate. Reaction R01067 (X907_2336), as in step 1 of reaction sequence 23.
8. D-Erythrose 4-phosphate + Glycerone phosphate <=> Sedoheptulose 1,7-bisphosphate. Sedoheptulose 1,7-bisphosphate <=> Glycerone phosphate + D-Erythrose 4-phosphate (R01829, EC 4.1.2.13). Catalysed by fructose-bisphosphate aldolase, class I: X907_2654.
9. From the product of step 7: D-Erythrose 4-phosphate + D-Fructose 6-phosphate <=> Sedoheptulose 7-phosphate + D-Glyceraldehyde 3-phosphate. Reaction R08575 (X907_2349), as in step 2 of reaction sequence 23.
10. From the product of step 8: Sedoheptulose 1,7-bisphosphate <=> Sedoheptulose 7-phosphate. Sedoheptulose 1,7-bisphosphate + H2O <=> Sedoheptulose 7-phosphate + Orthophosphate (R01845, EC 3.1.3.11, 3.1.3.37). Catalysed by fructose-1,6-bisphosphatase II / sedoheptulose-1,7-bisphosphatase: X907_1817.
11. Sedoheptulose 7-phosphate + D-Glyceraldehyde 3-phosphate <=> D-Ribose 5-phosphate + D-Xylulose 5-phosphate. Reaction R01641 (X907_2336), as in step 3 of reaction sequence 23.
12. D-Ribose 5-phosphate <=> D-Ribulose 5-phosphate. Reaction R01056 (X907_2473), as in step 5 of reaction sequence 23.
13. From the product of step 11: D-Xylulose 5-phosphate <=> D-Ribulose 5-phosphate. Reaction R01529 (X907_0328), as in step 4 of reaction sequence 23.
14. D-Ribulose 5-phosphate <=> D-Ribulose 1,5-bisphosphate. Reaction R01523.

Reaction sequence 44
1. Pyruvate <=> (S)-2-Acetolactate. (S)-2-Acetolactate + CO2 <=> 2 Pyruvate (R00226, EC 2.2.1.6). Catalysed by acetolactate synthase I/II/III large subunit: X907_0307, X907_1331.
2. (S)-2-Acetolactate <=> 3-Hydroxy-3-methyl-2-oxobutanoic acid (R05071, EC 1.1.1.86). Catalysed by ketol-acid reductoisomerase: X907_0306, X907_1348.
3. 3-Hydroxy-3-methyl-2-oxobutanoic acid => (R)-2,3-Dihydroxy-3-methylbutanoate. (R)-2,3-Dihydroxy-3-methylbutanoate + NADP+ <=> 3-Hydroxy-3-methyl-2-oxobutanoic acid + NADPH + H+ (R04440, EC 1.1.1.86). Catalysed by ketol-acid reductoisomerase: X907_0306, X907_1348.
Alternative to steps 2-3: (S)-2-Acetolactate => (R)-2,3-Dihydroxy-3-methylbutanoate. (R)-2,3-Dihydroxy-3-methylbutanoate + NADP+ <=> (S)-2-Acetolactate + NADPH + H+ (R04439, EC 1.1.1.86). Catalysed by ketol-acid reductoisomerase: X907_0306, X907_1348.
4. (R)-2,3-Dihydroxy-3-methylbutanoate <=> 3-Methyl-2-oxobutanoic acid. (R)-2,3-Dihydroxy-3-methylbutanoate <=> 3-Methyl-2-oxobutanoic acid + H2O (R04441, EC 4.2.1.9). Catalysed by dihydroxy-acid dehydratase: X907_0300.
5. 3-Methyl-2-oxobutanoic acid <=> L-Valine. L-Valine + 2-Oxoglutarate <=> 3-Methyl-2-oxobutanoic acid + L-Glutamate (R01214, EC 2.6.1.42). Catalysed by branched-chain amino acid aminotransferase: X907_0310, X907_0938.
6. New starting compound: 2-Oxobutanoate <=> (S)-2-Aceto-2-hydroxybutanoate. Pyruvate + 2-Oxobutanoate <=> (S)-2-Aceto-2-hydroxybutanoate + CO2 (R08648, EC 2.2.1.6). Catalysed by acetolactate synthase I/II/III large subunit: X907_0307, X907_1331.
7. (S)-2-Aceto-2-hydroxybutanoate <=> (R)-3-Hydroxy-3-methyl-2-oxopentanoate (R05069, EC 1.1.1.86). Catalysed by ketol-acid reductoisomerase: X907_0306, X907_1348.
8. (R)-3-Hydroxy-3-methyl-2-oxopentanoate => (R)-2,3-Dihydroxy-3-methylpentanoate. (R)-2,3-Dihydroxy-3-methylpentanoate + NADP+ <=> (R)-3-Hydroxy-3-methyl-2-oxopentanoate + NADPH + H+ (R05068, EC 1.1.1.86). Catalysed by ketol-acid reductoisomerase: X907_0306, X907_1348.
9. (R)-2,3-Dihydroxy-3-methylpentanoate <=> (S)-3-Methyl-2-oxopentanoic acid. (R)-2,3-Dihydroxy-3-methylpentanoate <=> (S)-3-Methyl-2-oxopentanoic acid + H2O (R05070, EC 4.2.1.9). Catalysed by dihydroxy-acid dehydratase: X907_0300.
10. (S)-3-Methyl-2-oxopentanoic acid <=> L-Isoleucine. L-Isoleucine + 2-Oxoglutarate <=> (S)-3-Methyl-2-oxopentanoic acid + L-Glutamate (R02199, EC 2.6.1.42). Catalysed by branched-chain amino acid aminotransferase: X907_0310, X907_0938.

Reaction sequence 45 (genes listed for only part of it)
1. beta-D-Glucose 6-phosphate <=> D-Glucono-1,5-lactone 6-phosphate. Reaction R02736 (X907_1578), as in step 1 of reaction sequence 26. Alternatively: beta-D-Glucose 6-phosphate + NAD+ <=> D-Glucono-1,5-lactone 6-phosphate + NADH + H+ (R10907, EC 1.1.1.363). Catalysed by glucose-6-phosphate 1-dehydrogenase: X907_1578.
2. D-Glucono-1,5-lactone 6-phosphate <=> 6-Phospho-D-gluconate. Reaction R02035 (X907_1579), as in step 2 of reaction sequence 26.
3. 6-Phospho-D-gluconate <=> D-Ribulose 5-phosphate. Reaction R01528 or R10221.
4. D-Ribulose 5-phosphate <=> D-Xylulose 5-phosphate. Reaction R01529 (X907_0328), as in step 4 of reaction sequence 23.
5. From the product of step 3: D-Ribulose 5-phosphate <=> D-Ribose 5-phosphate. Reaction R01056 (X907_2473), as in step 5 of reaction sequence 23.
6. D-Ribose 5-phosphate + D-Xylulose 5-phosphate <=> Sedoheptulose 7-phosphate + D-Glyceraldehyde 3-phosphate. Reaction R01641 (X907_2336), as in step 3 of reaction sequence 23.
7. Sedoheptulose 7-phosphate + D-Glyceraldehyde 3-phosphate <=> D-Erythrose 4-phosphate + D-Fructose 6-phosphate. Reaction R08575 (X907_2349), as in step 2 of reaction sequence 23.
8. D-Erythrose 4-phosphate + D-Xylulose 5-phosphate <=> D-Fructose 6-phosphate + D-Glyceraldehyde 3-phosphate. Reaction R01067 (X907_2336), as in step 1 of reaction sequence 23.
9. D-Fructose 6-phosphate <=> alpha-D-Glucose 6-phosphate. alpha-D-Glucose 6-phosphate <=> D-Fructose 6-phosphate (R13199, EC 5.3.1.9). Catalysed by glucose-6-phosphate isomerase: X907_2337.
10. alpha-D-Glucose 6-phosphate <=> beta-D-Glucose 6-phosphate (R02739, EC 5.3.1.9). Catalysed by glucose-6-phosphate isomerase: X907_2337.

Reaction sequence 46 (genes listed for only part of it)
1. UDP-N-acetyl-alpha-D-glucosamine <=> UDP-3-O-(3-hydroxytetradecanoyl)-N-acetylglucosamine. (3R)-3-Hydroxytetradecanoyl-[acyl-carrier protein] + UDP-N-acetyl-alpha-D-glucosamine <=> Acyl-carrier protein + UDP-3-O-(3-hydroxytetradecanoyl)-N-acetylglucosamine (R04567, EC 2.3.1.129). Catalysed by UDP-N-acetylglucosamine acyltransferase: X907_1764.
2. UDP-3-O-(3-hydroxytetradecanoyl)-N-acetylglucosamine <=> UDP-3-O-(3-hydroxytetradecanoyl)-D-glucosamine. UDP-3-O-(3-hydroxytetradecanoyl)-N-acetylglucosamine + H2O <=> UDP-3-O-(3-hydroxytetradecanoyl)-D-glucosamine + Acetate (R04587, EC 3.5.1.108). Catalysed by UDP-3-O-[3-hydroxymyristoyl] N-acetylglucosamine deacetylase: X907_0673.
3. UDP-3-O-(3-hydroxytetradecanoyl)-D-glucosamine <=> UDP-2,3-bis(3-hydroxytetradecanoyl)glucosamine. UDP-3-O-(3-hydroxytetradecanoyl)-D-glucosamine + (3R)-3-Hydroxytetradecanoyl-[acyl-carrier protein] <=> UDP-2,3-bis(3-hydroxytetradecanoyl)glucosamine + Acyl-carrier protein (R04550, EC 2.3.1.191). Catalysed by UDP-3-O-[3-hydroxymyristoyl] glucosamine N-acyltransferase: X907_1766.
4. UDP-2,3-bis(3-hydroxytetradecanoyl)glucosamine <=> Lipid X. UDP-2,3-bis(3-hydroxytetradecanoyl)glucosamine + H2O <=> UMP + Lipid X (R04549, EC 3.6.1.54). Catalysed by UDP-2,3-diacylglucosamine hydrolase: X907_1763.
5. UDP-2,3-bis(3-hydroxytetradecanoyl)glucosamine + Lipid X <=> Lipid A disaccharide. UDP-2,3-bis(3-hydroxytetradecanoyl)glucosamine + Lipid X <=> UDP + Lipid A disaccharide (R04606, EC 2.4.1.182). Catalysed by lipid-A-disaccharide synthase: X907_1762.
6. Lipid A disaccharide <=> 2,3,2'3'-Tetrakis(3-hydroxytetradecanoyl)-D-glucosaminyl-1,6-beta-D-glucosamine 1,4'-bisphosphate. ATP + Lipid A disaccharide <=> ADP + 2,3,2'3'-Tetrakis(3-hydroxytetradecanoyl)-D-glucosaminyl-1,6-beta-D-glucosamine 1,4'-bisphosphate (R04657, EC 2.7.1.130). Catalysed by tetraacyldisaccharide 4'-kinase: X907_2385.
7. 2,3,2'3'-Tetrakis(3-hydroxytetradecanoyl)-D-glucosaminyl-1,6-beta-D-glucosamine 1,4'-bisphosphate <=> 3-Deoxy-D-manno-octulosonyl-lipid IV(A). 2,3,2'3'-Tetrakis(3-hydroxytetradecanoyl)-D-glucosaminyl-1,6-beta-D-glucosamine 1,4'-bisphosphate + CMP-3-deoxy-D-manno-octulosonate <=> 3-Deoxy-D-manno-octulosonyl-lipid IV(A) + CMP (R04658, EC 2.4.99.12). Catalysed by 3-deoxy-D-manno-octulosonic-acid transferase: X907_2384.
8. 3-Deoxy-D-manno-octulosonyl-lipid IV(A) <=> KDO2-lipid IVA. 3-Deoxy-D-manno-octulosonyl-lipid IV(A) + CMP-3-deoxy-D-manno-octulosonate <=> KDO2-lipid IVA + CMP (R05074, EC 2.4.99.13). Catalysed by 3-deoxy-D-manno-octulosonic-acid transferase: X907_2384.
9. KDO2-lipid IVA <=> Lauroyl-KDO2-lipid IV(A). Dodecanoyl-[acyl-carrier protein] + KDO2-lipid IVA <=> Lauroyl-KDO2-lipid IV(A) + Acyl-carrier protein (R05146, EC 2.3.1.241). Catalysed by Kdo2-lipid IVA lauroyltransferase/acyltransferase: X907_2386.
10. Lauroyl-KDO2-lipid IV(A) <=> KDO2-lipid A. Reaction R05075.

Reaction sequence 47 (genes listed for only part of it)
1. GTP <=> 2,5-Diamino-6-(5-phospho-D-ribosylamino)pyrimidin-4(3H)-one. GTP + 4 H2O <=> Formate + 2,5-Diamino-6-(5-phospho-D-ribosylamino)pyrimidin-4(3H)-one + 2 Orthophosphate (R00425, EC 3.5.4.25). Catalysed by 3,4-dihydroxy 2-butanone 4-phosphate synthase / GTP cyclohydrolase II: X907_1664.
2. 2,5-Diamino-6-(5-phospho-D-ribosylamino)pyrimidin-4(3H)-one <=> 5-Amino-6-(5'-phosphoribosylamino)uracil. 2,5-Diamino-6-(5-phospho-D-ribosylamino)pyrimidin-4(3H)-one + H2O <=> 5-Amino-6-(5'-phosphoribosylamino)uracil + Ammonia (R03459, EC 3.5.4.26). Catalysed by diaminohydroxyphosphoribosylaminopyrimidine deaminase / 5-amino-6-(5-phosphoribosylamino)uracil reductase: X907_0496, X907_0537, X907_1666.
3. 5-Amino-6-(5'-phosphoribosylamino)uracil <=> 5-Amino-6-(5'-phospho-D-ribitylamino)uracil. 5-Amino-6-(5'-phospho-D-ribitylamino)uracil + NADP+ <=> 5-Amino-6-(5'-phosphoribosylamino)uracil + NADPH + H+ (R03458, EC 1.1.1.193). Catalysed by diaminohydroxyphosphoribosylaminopyrimidine deaminase / 5-amino-6-(5-phosphoribosylamino)uracil reductase: X907_0496, X907_0537, X907_1666.
4. 5-Amino-6-(5'-phospho-D-ribitylamino)uracil <=> 5-Amino-6-(1-D-ribitylamino)uracil. Reaction R07280.
5. New starting compound: D-Ribulose 5-phosphate <=> L-3,4-Dihydroxybutan-2-one 4-phosphate. D-Ribulose 5-phosphate <=> L-3,4-Dihydroxybutan-2-one 4-phosphate + Formate (R07281, EC 4.1.99.12). Catalysed by 3,4-dihydroxy 2-butanone 4-phosphate synthase / GTP cyclohydrolase II: X907_1664.
6. 5-Amino-6-(1-D-ribitylamino)uracil + L-3,4-Dihydroxybutan-2-one 4-phosphate <=> 6,7-Dimethyl-8-(D-ribityl)lumazine. 5-Amino-6-(1-D-ribitylamino)uracil + L-3,4-Dihydroxybutan-2-one 4-phosphate <=> 6,7-Dimethyl-8-(D-ribityl)lumazine + 2 H2O + Orthophosphate (R04457, EC 2.5.1.78). Catalysed by 6,7-dimethyl-8-ribityllumazine synthase: X907_1663.
7. 6,7-Dimethyl-8-(D-ribityl)lumazine <=> Riboflavin. 2 6,7-Dimethyl-8-(D-ribityl)lumazine <=> Riboflavin + 5-Amino-6-(1-D-ribitylamino)uracil (R00066, EC 2.5.1.9). Catalysed by riboflavin synthase: X907_1665.
8. Riboflavin <=> FMN. ATP + Riboflavin <=> ADP + FMN (R00549, EC 2.7.1.26). Catalysed by riboflavin kinase / FMN adenylyltransferase: X907_0955.
9. FMN <=> FAD. ATP + FMN <=> Diphosphate + FAD (R00161, EC 2.7.7.2). Catalysed by riboflavin kinase / FMN adenylyltransferase: X907_0955.

Reaction sequence 48 (genes listed for only part of it)
1. D-Glyceraldehyde 3-phosphate + Pyruvate <=> 1-Deoxy-D-xylulose 5-phosphate. Pyruvate + D-Glyceraldehyde 3-phosphate <=> 1-Deoxy-D-xylulose 5-phosphate + CO2 (R05636, EC 2.2.1.7). Catalysed by 1-deoxy-D-xylulose-5-phosphate synthase: X907_1421.
2. 1-Deoxy-D-xylulose 5-phosphate <=> 2-C-Methyl-D-erythritol 4-phosphate. 2-C-Methyl-D-erythritol 4-phosphate + NADP+ <=> 1-Deoxy-D-xylulose 5-phosphate + NADPH + H+ (R05688, EC 1.1.1.267). Catalysed by 1-deoxy-D-xylulose-5-phosphate reductoisomerase: X907_1770.
3. 2-C-Methyl-D-erythritol 4-phosphate <=> 4-(Cytidine 5'-diphospho)-2-C-methyl-D-erythritol. 2-C-Methyl-D-erythritol 4-phosphate + CTP <=> 4-(Cytidine 5'-diphospho)-2-C-methyl-D-erythritol + Diphosphate (R05633, EC 2.7.7.60). Catalysed by 2-C-methyl-D-erythritol 4-phosphate cytidylyltransferase / 2-C-methyl-D-erythritol 2,4-cyclodiphosphate synthase: X907_1493.
4. 4-(Cytidine 5'-diphospho)-2-C-methyl-D-erythritol <=> 2-Phospho-4-(cytidine 5'-diphospho)-2-C-methyl-D-erythritol. 4-(Cytidine 5'-diphospho)-2-C-methyl-D-erythritol + ATP <=> 2-Phospho-4-(cytidine 5'-diphospho)-2-C-methyl-D-erythritol + ADP (R05634, EC 2.7.1.148). Catalysed by 4-diphosphocytidyl-2-C-methyl-D-erythritol kinase: X907_1972.
5. 2-Phospho-4-(cytidine 5'-diphospho)-2-C-methyl-D-erythritol <=> 2-C-Methyl-D-erythritol 2,4-cyclodiphosphate. 2-Phospho-4-(cytidine 5'-diphospho)-2-C-methyl-D-erythritol <=> 2-C-Methyl-D-erythritol 2,4-cyclodiphosphate + CMP (R05637, EC 4.6.1.12). Catalysed by 2-C-methyl-D-erythritol 4-phosphate cytidylyltransferase / 2-C-methyl-D-erythritol 2,4-cyclodiphosphate synthase: X907_1493.
6. 2-C-Methyl-D-erythritol 2,4-cyclodiphosphate <=> 1-Hydroxy-2-methyl-2-butenyl 4-diphosphate. 2-C-Methyl-D-erythritol 2,4-cyclodiphosphate + 2 Reduced ferredoxin <=> 1-Hydroxy-2-methyl-2-butenyl 4-diphosphate + H2O + 2 Oxidized ferredoxin (R08689, EC 1.17.7.1). Catalysed by (E)-4-hydroxy-3-methylbut-2-enyl-diphosphate synthase: X907_2433. Alternatively: 1-Hydroxy-2-methyl-2-butenyl 4-diphosphate + H2O + Oxidized flavodoxin <=> 2-C-Methyl-D-erythritol 2,4-cyclodiphosphate + Reduced flavodoxin (R10859, EC 1.17.7.3). Catalysed by (E)-4-hydroxy-3-methylbut-2-enyl-diphosphate synthase: X907_2433.
7. 1-Hydroxy-2-methyl-2-butenyl 4-diphosphate <=> Isopentenyl diphosphate. 1-Hydroxy-2-methyl-2-butenyl 4-diphosphate + 2 Reduced ferredoxin + 2 H+ <=> Isopentenyl diphosphate + 2 Oxidized ferredoxin + H2O (R05884, EC 1.17.7.4). Catalysed by 4-hydroxy-3-methylbut-2-en-1-yl diphosphate reductase: X907_1162.
8. Isopentenyl diphosphate <=> Dimethylallyl diphosphate. Reaction R01123.

Reaction sequence 49 (genes listed for only part of it)
1. Malonyl-[acyl-carrier protein] <=> Malonyl-[acp] methyl ester. Reaction R09543.
2. Malonyl-[acp] methyl ester <=> 3-Ketoglutaryl-[acp] methyl ester. Malonyl-[acp] methyl ester + Malonyl-[acyl-carrier protein] <=> 3-Ketoglutaryl-[acp] methyl ester + CO2 + Acyl-carrier protein (R10115, EC 2.3.1.179, 2.3.1.41). Catalysed by 3-oxoacyl-[acyl-carrier-protein] synthase I: X907_0340; 3-oxoacyl-[acyl-carrier-protein] synthase II: X907_0814.
3. 3-Ketoglutaryl-[acp] methyl ester <=> 3-Hydroxyglutaryl-[acp] methyl ester. 3-Ketoglutaryl-[acp] methyl ester + NADPH + H+ <=> 3-Hydroxyglutaryl-[acp] methyl ester + NADP+ (R10116, EC 1.1.1.100). Catalysed by 3-oxoacyl-[acyl-carrier protein] reductase: X907_0812, X907_1411.
4. 3-Hydroxyglutaryl-[acp] methyl ester <=> Enoylglutaryl-[acp] methyl ester. 3-Hydroxyglutaryl-[acp] methyl ester <=> Enoylglutaryl-[acp] methyl ester + H2O (R10117, EC 4.2.1.59). Catalysed by 3-hydroxyacyl-[acyl-carrier-protein] dehydratase: X907_1765.
5. Enoylglutaryl-[acp] methyl ester <=> Glutaryl-[acp] methyl ester. Enoylglutaryl-[acp] methyl ester + NADPH + H+ <=> Glutaryl-[acp] methyl ester + NADP+ (R10118, EC 1.3.1.10). Catalysed by enoyl-[acyl-carrier protein] reductase I: X907_2777.
6. Glutaryl-[acp] methyl ester <=> 3-Ketopimeloyl-[acp] methyl ester. Glutaryl-[acp] methyl ester + Malonyl-[acyl-carrier protein] <=> 3-Ketopimeloyl-[acp] methyl ester + CO2 + Acyl-carrier protein (R10119, EC 2.3.1.179, 2.3.1.41). Catalysed by 3-oxoacyl-[acyl-carrier-protein] synthase I: X907_0340; 3-oxoacyl-[acyl-carrier-protein] synthase II: X907_0814.
7. 3-Ketopimeloyl-[acp] methyl ester <=> 3-Hydroxypimeloyl-[acp] methyl ester. 3-Ketopimeloyl-[acp] methyl ester + NADPH + H+ <=> 3-Hydroxypimeloyl-[acp] methyl ester + NADP+ (R10120, EC 1.1.1.100). Catalysed by 3-oxoacyl-[acyl-carrier protein] reductase: X907_0812, X907_1411.
8. 3-Hydroxypimeloyl-[acp] methyl ester <=> Enoylpimeloyl-[acp] methyl ester. 3-Hydroxypimeloyl-[acp] methyl ester <=> Enoylpimeloyl-[acp] methyl ester + H2O (R10121, EC 4.2.1.59). Catalysed by 3-hydroxyacyl-[acyl-carrier-protein] dehydratase: X907_1765.
9. Enoylpimeloyl-[acp] methyl ester <=> Pimeloyl-[acyl-carrier protein] methyl ester. Enoylpimeloyl-[acp] methyl ester + NADPH + H+ <=> Pimeloyl-[acyl-carrier protein] methyl ester + NADP+ (R10122, EC 1.3.1.10). Catalysed by enoyl-[acyl-carrier protein] reductase I: X907_2777.
10. Pimeloyl-[acyl-carrier protein] methyl ester <=> Pimeloyl-[acyl-carrier protein]. Reaction R09725.

Reaction sequence 50 (genes listed for only part of it)
1. Chorismate <=> 4-Hydroxybenzoate. Reaction R01302.
2. 4-Hydroxybenzoate + all-trans-Polyprenyl diphosphate <=> 4-Hydroxy-3-polyprenylbenzoate. all-trans-Polyprenyl diphosphate + 4-Hydroxybenzoate <=> 4-Hydroxy-3-polyprenylbenzoate + Diphosphate (R05000, EC 2.5.1.39). Catalysed by 4-hydroxybenzoate polyprenyltransferase: X907_0962.

Name of this pathway: Metabolic pathways - Glycocaulis alkaliphilus
KEGG pathway gak01100
